# Biosynthesis of secondary metabolites - Phytophthora sojae (part 2 of 3)
KEGG pathway psoj01110
Organism: Phytophthora sojae (Eukaryotes > Protists > Stramenopiles > Oomycetes)
Derived from the reference map by orthology, which does not show that the pathway is active here.

Further reactions
* D-Mannose 1-phosphate <=> GDP-mannose. GTP + D-Mannose 1-phosphate <=> Diphosphate + GDP-mannose (R00885, EC 2.7.7.13). Catalysed by mannose-1-phosphate guanylyltransferase: PHYSODRAFT_284878, PHYSODRAFT_284879, PHYSODRAFT_319613.
* L-Galactono-1,4-lactone <=> Ascorbate. L-Galactono-1,4-lactone + 2 Ferricytochrome c <=> Ascorbate + 2 Ferrocytochrome c + 2 H+ (R00640, EC 1.3.2.3). Catalysed by L-galactono-1,4-lactone dehydrogenase: PHYSODRAFT_485337.
* L-Methionine <=> S-Adenosyl-L-methionine. Orthophosphate + Diphosphate + S-Adenosyl-L-methionine <=> ATP + L-Methionine + H2O (R00177, EC 2.5.1.6). Catalysed by S-adenosylmethionine synthetase: PHYSODRAFT_285996.
* Phenylpyruvate <=> L-Phenylalanine. L-Phenylalanine + 2-Oxoglutarate <=> Phenylpyruvate + L-Glutamate (R00694, EC 2.6.1.1, 2.6.1.5, 2.6.1.9). Catalysed by tyrosine aminotransferase: PHYSODRAFT_321944, PHYSODRAFT_537941; histidinol-phosphate aminotransferase: PHYSODRAFT_349166; aspartate aminotransferase, mitochondrial: PHYSODRAFT_284595; bifunctional aspartate aminotransferase and glutamate/aspartate-prephenate aminotransferase: PHYSODRAFT_331275, PHYSODRAFT_346122, PHYSODRAFT_500717, PHYSODRAFT_559953.
* O-Acetyl-L-serine + Hydrogen sulfide <=> L-Cysteine. O-Acetyl-L-serine + Hydrogen sulfide <=> L-Cysteine + Acetate (R00897, EC 2.5.1.47). Catalysed by cysteine synthase: PHYSODRAFT_284757, PHYSODRAFT_318314, PHYSODRAFT_354912, PHYSODRAFT_354913, PHYSODRAFT_523024.
* trans,trans-Farnesyl diphosphate <=> all-trans-Hexaprenyl diphosphate. trans,trans-Farnesyl diphosphate + 3 Isopentenyl diphosphate <=> all-trans-Hexaprenyl diphosphate + 3 Diphosphate (R09245, EC 2.5.1.83). Catalysed by hexaprenyl diphosphate synthase: PHYSODRAFT_336262.
* trans,trans-Farnesyl diphosphate <=> S-Farnesyl protein. trans,trans-Farnesyl diphosphate + Protein-cysteine <=> S-Farnesyl protein + Diphosphate (R09844, EC 2.5.1.58). Catalysed by protein farnesyltransferase subunit beta: PHYSODRAFT_350539; protein farnesyltransferase/geranylgeranyltransferase type-1 subunit alpha: PHYSODRAFT_556892.
* S-Farnesyl protein <=> Protein C-terminal S-farnesyl-L-cysteine. S-Farnesyl protein + H2O <=> Protein C-terminal S-farnesyl-L-cysteine + Peptide (R09845, EC 3.4.24.84). Catalysed by STE24 endopeptidase: PHYSODRAFT_250864; intramembrane prenyl-peptidase: PHYSODRAFT_551240.
* Protein C-terminal S-farnesyl-L-cysteine <=> Protein C-terminal S-farnesyl-L-cysteine methyl ester. S-Adenosyl-L-methionine + Protein C-terminal S-farnesyl-L-cysteine <=> S-Adenosyl-L-homocysteine + Protein C-terminal S-farnesyl-L-cysteine methyl ester (R04496, EC 2.1.1.100). Catalysed by protein-S-isoprenylcysteine O-methyltransferase: PHYSODRAFT_310585.
* Protein C-terminal S-farnesyl-L-cysteine <=> Protein C-terminal S-farnesyl-L-cysteine methyl ester. Protein C-terminal S-farnesyl-L-cysteine + Methanol <=> Protein C-terminal S-farnesyl-L-cysteine methyl ester + H2O (R09846, EC 3.1.1.-). Catalysed by prenylcysteine alpha-carboxyl methylesterase: PHYSODRAFT_560850.
* Acetyl-CoA + Oxaloacetate <=> Citrate. ATP + Citrate + CoA <=> ADP + Orthophosphate + Acetyl-CoA + Oxaloacetate (R00352, EC 2.3.3.8). Catalysed by ATP citrate (pro-S)-lyase: PHYSODRAFT_549026.
* Acetyl-CoA <=> Malonyl-CoA. ATP + Acetyl-CoA + HCO3- <=> ADP + Orthophosphate + Malonyl-CoA (R00742, EC 6.4.1.2). Catalysed by acetyl-CoA carboxylase / biotin carboxylase 1: PHYSODRAFT_254604.
* Acetaldehyde <=> Acetate. Acetaldehyde + NAD+ + H2O <=> Acetate + NADH + H+ (R00710, EC 1.2.1.3). Catalysed by aldehyde dehydrogenase (NAD+): PHYSODRAFT_256563, PHYSODRAFT_352984, PHYSODRAFT_353899, PHYSODRAFT_483906, PHYSODRAFT_501339, PHYSODRAFT_541556, PHYSODRAFT_556984; aldehyde dehydrogenase family 7 member A1: PHYSODRAFT_353879.
* Acetate <=> Acetyl-CoA. ATP + Acetate + CoA <=> AMP + Diphosphate + Acetyl-CoA (R00235, EC 6.2.1.1). Catalysed by acetyl-CoA synthetase: PHYSODRAFT_284734, PHYSODRAFT_504885, PHYSODRAFT_507774, PHYSODRAFT_546262.
* Propanoyl-CoA + Acetyl-CoA <=> 2-Methylacetoacetyl-CoA. Propanoyl-CoA + Acetyl-CoA <=> CoA + 2-Methylacetoacetyl-CoA (R00927, EC 2.3.1.16). Catalysed by acetyl-CoA acyltransferase 2: PHYSODRAFT_480767; acetyl-CoA acyltransferase: PHYSODRAFT_559946; acetyl-CoA acyltransferase 1: PHYSODRAFT_340572.
* cis-beta-D-Glucosyl-2-hydroxycinnamate <=> cis-2-Hydroxycinnamate. cis-beta-D-Glucosyl-2-hydroxycinnamate + H2O <=> cis-2-Hydroxycinnamate + D-Glucose (R04998, EC 3.2.1.21). Catalysed by beta-glucosidase: PHYSODRAFT_256867, PHYSODRAFT_321646, PHYSODRAFT_321717, PHYSODRAFT_325998, PHYSODRAFT_337991, PHYSODRAFT_337994, PHYSODRAFT_338008, PHYSODRAFT_351491, PHYSODRAFT_467917, PHYSODRAFT_468978, PHYSODRAFT_472060, PHYSODRAFT_474751, PHYSODRAFT_475131, PHYSODRAFT_497355, PHYSODRAFT_518366, PHYSODRAFT_527785, PHYSODRAFT_541069, PHYSODRAFT_551977, PHYSODRAFT_554256.
* trans-Cinnamate <=> Cinnamoyl-CoA. ATP + trans-Cinnamate + CoA <=> AMP + Diphosphate + Cinnamoyl-CoA (R02255, EC 6.2.1.12). Catalysed by 4-coumarate--CoA ligase: PHYSODRAFT_250769, PHYSODRAFT_334746.
* p-Coumaroyl-CoA <=> p-Coumaroyl quinic acid. p-Coumaroyl-CoA + Quinate <=> CoA + p-Coumaroyl quinic acid (R07432, EC 2.3.1.133). Catalysed by shikimate O-hydroxycinnamoyltransferase: PHYSODRAFT_303554.
* Caffeoyl-CoA <=> Chlorogenate. Caffeoyl-CoA + Quinate <=> CoA + Chlorogenate (R01945, EC 2.3.1.133). Catalysed by shikimate O-hydroxycinnamoyltransferase: PHYSODRAFT_303554.
* Very-long-chain acyl-CoA + Malonyl-CoA <=> Very-long-chain 3-oxoacyl-CoA. Very-long-chain acyl-CoA + Malonyl-CoA <=> Very-long-chain 3-oxoacyl-CoA + CO2 + CoA (R10825, EC 2.3.1.199). Catalysed by elongation of very long chain fatty acids protein 6: PHYSODRAFT_544717; elongation of very long chain fatty acids protein 4: PHYSODRAFT_352093, PHYSODRAFT_354308.
* 4-Hydroxybenzoate + all-trans-Nonaprenyl diphosphate <=> 3-Nonaprenyl-4-hydroxybenzoate. all-trans-Nonaprenyl diphosphate + 4-Hydroxybenzoate <=> Diphosphate + 3-Nonaprenyl-4-hydroxybenzoate (R07273, EC 2.5.1.39). Catalysed by 4-hydroxybenzoate polyprenyltransferase: PHYSODRAFT_309938.
* L-Aspartate <=> Oxaloacetate. L-Aspartate + 2-Oxoglutarate <=> Oxaloacetate + L-Glutamate (R00355, EC 2.6.1.1). Catalysed by aspartate aminotransferase, mitochondrial: PHYSODRAFT_284595.
* Pyruvate <=> Phosphoenolpyruvate. ATP + Pyruvate <=> ADP + Phosphoenolpyruvate (R00200, EC 2.7.1.40). Catalysed by pyruvate kinase: PHYSODRAFT_251518, PHYSODRAFT_288739, PHYSODRAFT_288740, PHYSODRAFT_323992, PHYSODRAFT_341872, PHYSODRAFT_467666, PHYSODRAFT_525100, PHYSODRAFT_549920, PHYSODRAFT_560503.
* Pyruvate <=> Acetyl-CoA. Pyruvate + CoA + NAD+ <=> Acetyl-CoA + CO2 + NADH + H+ (R00209, EC 1.2.1.104). Catalysed by pyruvate dehydrogenase E1 component subunit alpha: PHYSODRAFT_353479; pyruvate dehydrogenase E1 component subunit beta: PHYSODRAFT_284579; dihydrolipoyl dehydrogenase: PHYSODRAFT_556052; pyruvate dehydrogenase E2 component (dihydrolipoyllysine-residue acetyltransferase): PHYSODRAFT_317375, PHYSODRAFT_562723.
* 4-Coumarate <=> 4-Hydroxystyrene. 4-Coumarate <=> 4-Hydroxystyrene + CO2 (R02952, EC 4.1.1.102). Catalysed by flavin prenyltransferase: PHYSODRAFT_310787.
* Caffeate <=> Caffeoyl-CoA. ATP + Caffeate + CoA <=> AMP + Diphosphate + Caffeoyl-CoA (R01943, EC 6.2.1.12). Catalysed by 4-coumarate--CoA ligase: PHYSODRAFT_250769, PHYSODRAFT_334746.
* Ferulate <=> Feruloyl-CoA. ATP + Ferulate + CoA <=> AMP + Diphosphate + Feruloyl-CoA (R02194, EC 6.2.1.12). Catalysed by 4-coumarate--CoA ligase: PHYSODRAFT_250769, PHYSODRAFT_334746.
* Sinapyl alcohol <=> Syringyl lignin (R03919, EC 1.11.1.7). Catalysed by peroxiredoxin 6: PHYSODRAFT_259329.
* Sinapate <=> Sinapoyl-CoA. ATP + Sinapate + CoA <=> AMP + Diphosphate + Sinapoyl-CoA (R02221, EC 6.2.1.12). Catalysed by 4-coumarate--CoA ligase: PHYSODRAFT_250769, PHYSODRAFT_334746.
* 5-Hydroxyferulic acid <=> 5-Hydroxyferuloyl-CoA. 5-Hydroxyferulic acid + CoA + ATP <=> 5-Hydroxyferuloyl-CoA + AMP + Diphosphate (R06583, EC 6.2.1.12). Catalysed by 4-coumarate--CoA ligase: PHYSODRAFT_250769, PHYSODRAFT_334746.
* L-Tyrosine <=> 3,4-Dihydroxy-L-phenylalanine. L-Tyrosine + Oxygen <=> 3,4-Dihydroxy-L-phenylalanine + H2O (R00731, EC 1.14.18.1). Catalysed by tyrosinase: PHYSODRAFT_254953, PHYSODRAFT_255991, PHYSODRAFT_262769, PHYSODRAFT_301135, PHYSODRAFT_332303, PHYSODRAFT_352822, PHYSODRAFT_393487, PHYSODRAFT_528364.
* L-Tyrosine <=> 3-(4-Hydroxyphenyl)pyruvate. L-Tyrosine + 2-Oxoglutarate <=> 3-(4-Hydroxyphenyl)pyruvate + L-Glutamate (R00734, EC 2.6.1.1, 2.6.1.5, 2.6.1.9). Catalysed by tyrosine aminotransferase: PHYSODRAFT_321944, PHYSODRAFT_537941; histidinol-phosphate aminotransferase: PHYSODRAFT_349166; aspartate aminotransferase, mitochondrial: PHYSODRAFT_284595; bifunctional aspartate aminotransferase and glutamate/aspartate-prephenate aminotransferase: PHYSODRAFT_331275, PHYSODRAFT_346122, PHYSODRAFT_500717, PHYSODRAFT_559953.
* Tyramine <=> Dopamine. Tyramine + Oxygen + NADH + H+ <=> Dopamine + NAD+ + H2O (R02383, EC 1.14.18.1). Catalysed by tyrosinase: PHYSODRAFT_254953, PHYSODRAFT_255991, PHYSODRAFT_262769, PHYSODRAFT_301135, PHYSODRAFT_332303, PHYSODRAFT_352822, PHYSODRAFT_393487, PHYSODRAFT_528364.
* Coniferyl alcohol <=> Guaiacyl lignin (R02596, EC 1.11.1.7). Catalysed by peroxiredoxin 6: PHYSODRAFT_259329.
* 4-Coumaryl alcohol <=> p-Hydroxyphenyl lignin (R04007, EC 1.11.1.7). Catalysed by peroxiredoxin 6: PHYSODRAFT_259329.
* Geranylgeranyl diphosphate <=> all-trans-Hexaprenyl diphosphate. Geranylgeranyl diphosphate + 2 Isopentenyl diphosphate <=> all-trans-Hexaprenyl diphosphate + 2 Diphosphate (R09246, EC 2.5.1.82). Catalysed by hexaprenyl diphosphate synthase: PHYSODRAFT_336262.
* Dimethylallyl diphosphate <=> tRNA containing 6-isopentenyladenosine. Dimethylallyl diphosphate + tRNA adenine <=> Diphosphate + tRNA containing 6-isopentenyladenosine (R01122, EC 2.5.1.75). Catalysed by tRNA dimethylallyltransferase: PHYSODRAFT_554281.
* Menaquinone <=> Menaquinol. Menaquinone + H+ + NADH <=> Menaquinol + NAD+ (R02964, EC 1.6.5.2). Catalysed by NAD(P)H dehydrogenase (quinone): PHYSODRAFT_285972, PHYSODRAFT_285974, PHYSODRAFT_285975, PHYSODRAFT_285976, PHYSODRAFT_327921, PHYSODRAFT_491760, PHYSODRAFT_492858, PHYSODRAFT_500108, PHYSODRAFT_501475, PHYSODRAFT_503540.
* Menaquinone <=> 2,3-Epoxymenaquinone. 2,3-Epoxymenaquinone + Dithiothreitol <=> Menaquinone + Oxidized dithiothreitol + H2O (R09992, EC 1.17.4.4). Catalysed by vitamin-K-epoxide reductase (warfarin-sensitive): PHYSODRAFT_472863.
* Phylloquinol <=> Phylloquinone. Phylloquinone + NADH + H+ <=> Phylloquinol + NAD+ (R03816, EC 1.6.5.2). Catalysed by NAD(P)H dehydrogenase (quinone): PHYSODRAFT_285972, PHYSODRAFT_285974, PHYSODRAFT_285975, PHYSODRAFT_285976, PHYSODRAFT_327921, PHYSODRAFT_491760, PHYSODRAFT_492858, PHYSODRAFT_500108, PHYSODRAFT_501475, PHYSODRAFT_503540.
* Phylloquinone <=> Vitamin K1 epoxide. Phylloquinone + Oxidized dithiothreitol + H2O <=> Vitamin K1 epoxide + Dithiothreitol (R03511, EC 1.17.4.4). Catalysed by vitamin-K-epoxide reductase (warfarin-sensitive): PHYSODRAFT_472863.
* 2-Oxoglutarate <=> Succinyl-CoA. 2-Oxoglutarate + CoA + NAD+ <=> Succinyl-CoA + CO2 + NADH + H+ (R08549, EC 1.2.1.105). Catalysed by 2-oxoglutarate dehydrogenase E1 component: PHYSODRAFT_347669, PHYSODRAFT_477094; dihydrolipoyl dehydrogenase: PHYSODRAFT_556052; 2-oxoglutarate dehydrogenase E2 component (dihydrolipoamide succinyltransferase): PHYSODRAFT_301304, PHYSODRAFT_540021.
* L-Glutamate <=> 2-Oxoglutarate. 2 L-Glutamate + NADP+ <=> L-Glutamine + 2-Oxoglutarate + NADPH + H+ (R00114, EC 1.4.1.13). Catalysed by glutamate synthase (NADPH) small chain: PHYSODRAFT_545408.
* L-Glutamate <=> L-Glutamyl 5-phosphate. ATP + L-Glutamate <=> ADP + L-Glutamyl 5-phosphate (R00239, EC 2.7.2.11). Catalysed by delta-1-pyrroline-5-carboxylate synthetase: PHYSODRAFT_555969.
* L-Glutamate <=> N-Acetyl-L-glutamate. Acetyl-CoA + L-Glutamate <=> CoA + N-Acetyl-L-glutamate (R00259, EC 2.3.1.1). Catalysed by glutamate N-acetyltransferase / amino-acid N-acetyltransferase: PHYSODRAFT_362512; amino-acid N-acetyltransferase: PHYSODRAFT_313245.
* N-Acetyl-L-glutamate <=> N-Acetyl-L-glutamate 5-phosphate. ATP + N-Acetyl-L-glutamate <=> ADP + N-Acetyl-L-glutamate 5-phosphate (R02649, EC 2.7.2.8). Catalysed by N-acetyl-gamma-glutamyl-phosphate reductase / acetylglutamate kinase: PHYSODRAFT_358351.
* Uroporphyrinogen I <=> Coproporphyrinogen I. Uroporphyrinogen I <=> Coproporphyrinogen I + 4 CO2 (R04972, EC 4.1.1.37). Catalysed by uroporphyrinogen decarboxylase: PHYSODRAFT_354807.
* Heme <=> Heme O. Heme + H2O + trans,trans-Farnesyl diphosphate <=> Heme O + Diphosphate (R07411, EC 2.5.1.141). Catalysed by heme o synthase: PHYSODRAFT_540850.
* Heme O <=> Heme A. Heme O + H2O + 2 Acceptor <=> Heme A + 2 Reduced acceptor (R07412, EC 1.17.99.9). Catalysed by heme a synthase: PHYSODRAFT_360895, PHYSODRAFT_494417.
* 3-Phospho-D-glycerate <=> 3-Phospho-D-glyceroyl phosphate. ATP + 3-Phospho-D-glycerate <=> ADP + 3-Phospho-D-glyceroyl phosphate (R01512, EC 2.7.2.3). Catalysed by phosphoglycerate kinase: PHYSODRAFT_355963, PHYSODRAFT_560711.
* L-Serine <=> Pyruvate. L-Serine <=> Pyruvate + Ammonia (R00220, EC 4.3.1.19). Catalysed by threonine dehydratase: PHYSODRAFT_285157, PHYSODRAFT_565369.
* L-Serine <=> L-Cysteine. L-Serine + Hydrogen sulfide <=> L-Cysteine + H2O (R00891, EC 4.2.1.22). Catalysed by cystathionine beta-synthase: PHYSODRAFT_301600, PHYSODRAFT_301616, PHYSODRAFT_314387.
* L-Serine <=> L-Cystathionine. L-Serine + L-Homocysteine <=> L-Cystathionine + H2O (R01290, EC 4.2.1.22). Catalysed by cystathionine beta-synthase: PHYSODRAFT_301600, PHYSODRAFT_301616, PHYSODRAFT_314387.
* L-Cystathionine <=> L-Cysteine. L-Cystathionine + H2O <=> L-Cysteine + Ammonia + 2-Oxobutanoate (R01001, EC 4.4.1.1). Catalysed by cystathionine gamma-lyase: PHYSODRAFT_299659.
* L-Cystathionine <=> L-Homocysteine. L-Cystathionine + H2O <=> L-Homocysteine + Ammonia + Pyruvate (R01286, EC 4.4.1.13). Catalysed by kynurenine---oxoglutarate transaminase / cysteine-S-conjugate beta-lyase / glutamine---phenylpyruvate transaminase: PHYSODRAFT_492501, PHYSODRAFT_552309; cysteine-S-conjugate beta-lyase: PHYSODRAFT_559054.
* L-Homocysteine <=> L-Methionine. 5-Methyltetrahydrofolate + L-Homocysteine <=> Tetrahydrofolate + L-Methionine (R00946, EC 2.1.1.13). Catalysed by 5-methyltetrahydrofolate--homocysteine methyltransferase: PHYSODRAFT_313428.
* 2-Oxo-5-methylthiopentanoic acid <=> Homomethionine. 2-Oxo-5-methylthiopentanoic acid + L-Amino acid <=> Homomethionine + 2-Oxo acid (R08622, EC 2.6.1.-). Catalysed by branched-chain amino acid aminotransferase: PHYSODRAFT_349622.
* L-Homocysteine <=> L-Methionine. 5-Methyltetrahydropteroyltri-L-glutamate + L-Homocysteine <=> Tetrahydropteroyltri-L-glutamate + L-Methionine (R04405, EC 2.1.1.14). Catalysed by 5-methyltetrahydropteroyltriglutamate--homocysteine methyltransferase: PHYSODRAFT_471713.
* 2-Phospho-D-glycerate <=> Phosphoenolpyruvate. 2-Phospho-D-glycerate <=> Phosphoenolpyruvate + H2O (R00658, EC 4.2.1.11). Catalysed by enolase 1/2/3: PHYSODRAFT_260428, PHYSODRAFT_284295, PHYSODRAFT_358108, PHYSODRAFT_491966.
* 2-Phospho-D-glycerate <=> 3-Phospho-D-glycerate (R01518, EC 5.4.2.11). Catalysed by 2,3-bisphosphoglycerate-dependent phosphoglycerate mutase: PHYSODRAFT_360745, PHYSODRAFT_560339.
* L-Proline <=> (S)-1-Pyrroline-5-carboxylate. L-Proline + NAD+ <=> (S)-1-Pyrroline-5-carboxylate + NADH + H+ (R01248, EC 1.5.1.2). Catalysed by pyrroline-5-carboxylate reductase: PHYSODRAFT_345380.
* L-Proline <=> (S)-1-Pyrroline-5-carboxylate. L-Proline + NADP+ <=> (S)-1-Pyrroline-5-carboxylate + NADPH + H+ (R01251, EC 1.5.1.2). Catalysed by pyrroline-5-carboxylate reductase: PHYSODRAFT_345380.
* L-Proline <=> (S)-1-Pyrroline-5-carboxylate. L-Proline + Quinone <=> (S)-1-Pyrroline-5-carboxylate + Hydroquinone (R01253, EC 1.5.5.2). Catalysed by proline dehydrogenase: PHYSODRAFT_345580.
* Links 1-Acylglycerol and Glycerol. 1-Acylglycerol + H2O <=> Glycerol + Fatty acid (R01351, EC 3.1.1.23). Catalysed by acylglycerol lipase: PHYSODRAFT_250587, PHYSODRAFT_320475, PHYSODRAFT_338783, PHYSODRAFT_483478, PHYSODRAFT_515587, PHYSODRAFT_517495, PHYSODRAFT_517825, PHYSODRAFT_518059, PHYSODRAFT_555768.
* Links D-Glyceraldehyde and D-Glycerate. D-Glyceraldehyde + NAD+ + H2O <=> D-Glycerate + NADH + H+ (R01752, EC 1.2.1.3). Catalysed by aldehyde dehydrogenase (NAD+): PHYSODRAFT_256563, PHYSODRAFT_352984, PHYSODRAFT_353899, PHYSODRAFT_483906, PHYSODRAFT_501339, PHYSODRAFT_541556, PHYSODRAFT_556984; aldehyde dehydrogenase family 7 member A1: PHYSODRAFT_353879.
* Links Triacylglycerol and 1,2-Diacyl-sn-glycerol. Triacylglycerol + H2O <=> 1,2-Diacyl-sn-glycerol + Fatty acid (R02250, EC 3.1.1.3). Catalysed by TAG lipase / steryl ester hydrolase / phospholipase A2 / LPA acyltransferase: PHYSODRAFT_261626, PHYSODRAFT_299378, PHYSODRAFT_323316.
* 1,2-Diacyl-sn-glycerol <=> Phosphatidate. Phosphatidate + H2O <=> 1,2-Diacyl-sn-glycerol + Orthophosphate (R02239, EC 3.1.3.4). Catalysed by phosphatidate phosphatase LPIN: PHYSODRAFT_494380; diacylglycerol diphosphate phosphatase / phosphatidate phosphatase: PHYSODRAFT_354145, PHYSODRAFT_480173, PHYSODRAFT_485948, PHYSODRAFT_487047, PHYSODRAFT_487611.
* Phosphatidylserine <=> Phosphatidylethanolamine. Phosphatidylserine <=> Phosphatidylethanolamine + CO2 (R02055, EC 4.1.1.65). Catalysed by phosphatidylserine decarboxylase: PHYSODRAFT_529613.
* Phosphatidylethanolamine <=> Phosphatidate. Phosphatidylethanolamine + H2O <=> Ethanolamine + Phosphatidate (R02051, EC 3.1.4.4). Catalysed by phospholipase D1/2: PHYSODRAFT_264911, PHYSODRAFT_285118, PHYSODRAFT_286421, PHYSODRAFT_478700, PHYSODRAFT_481585, PHYSODRAFT_488945, PHYSODRAFT_495214, PHYSODRAFT_553176; phospholipase D3/4: PHYSODRAFT_353608.
* Phosphatidate <=> CDP-diacylglycerol. CTP + Phosphatidate <=> Diphosphate + CDP-diacylglycerol (R01799, EC 2.7.7.41). Catalysed by phosphatidate cytidylyltransferase: PHYSODRAFT_488468, PHYSODRAFT_557610.
* Phosphatidylcholine <=> Phosphatidate. Phosphatidylcholine + H2O <=> Phosphatidate + Choline (R01310, EC 3.1.4.4). Catalysed by phospholipase D1/2: PHYSODRAFT_264911, PHYSODRAFT_285118, PHYSODRAFT_286421, PHYSODRAFT_478700, PHYSODRAFT_481585, PHYSODRAFT_488945, PHYSODRAFT_495214, PHYSODRAFT_553176; phospholipase D3/4: PHYSODRAFT_353608.
* Phosphatidate <=> 1-Acyl-sn-glycerol 3-phosphate. Phosphatidate + CoA <=> 1-Acyl-sn-glycerol 3-phosphate + Acyl-CoA (R02241, EC 2.3.1.51). Catalysed by lysocardiolipin and lysophospholipid acyltransferase: PHYSODRAFT_473331, PHYSODRAFT_522429, PHYSODRAFT_539645; lysophospholipid acyltransferase: PHYSODRAFT_351108, PHYSODRAFT_540480; TAG lipase / steryl ester hydrolase / phospholipase A2 / LPA acyltransferase: PHYSODRAFT_261626, PHYSODRAFT_299378, PHYSODRAFT_323316.
* 1,2-Diacyl-sn-glycerol <=> Phosphatidate. ATP + 1,2-Diacyl-sn-glycerol <=> ADP + Phosphatidate (R02240, EC 2.7.1.107). Catalysed by diacylglycerol kinase (ATP): PHYSODRAFT_285991.
* Links 1,2-Diacyl-sn-glycerol and Triacylglycerol. Phospholipid + 1,2-Diacyl-sn-glycerol <=> Lysophospholipid + Triacylglycerol (R05333, EC 2.3.1.158). Catalysed by phospholipid:diacylglycerol acyltransferase: PHYSODRAFT_355873.
* Phosphatidylcholine <=> (9Z,12Z,15Z)-Octadecatrienoic acid. Phosphatidylcholine + H2O <=> 1-Acyl-sn-glycero-3-phosphocholine + (9Z,12Z,15Z)-Octadecatrienoic acid (R07859, EC 3.1.1.4). Catalysed by secretory phospholipase A2: PHYSODRAFT_315502; TAG lipase / steryl ester hydrolase / phospholipase A2 / LPA acyltransferase: PHYSODRAFT_261626, PHYSODRAFT_299378, PHYSODRAFT_323316.
* Phosphatidylethanolamine <=> 1,2-Diacyl-sn-glycerol. Phosphatidylethanolamine + H2O <=> 1,2-Diacyl-sn-glycerol + Ethanolamine phosphate (R02052, EC 3.1.4.62). Catalysed by ceramide phosphoethanolamine synthase / phosphatidylethanolamine phospholipase C: PHYSODRAFT_349352, PHYSODRAFT_469105.
* Phosphatidylethanolamine <=> 1,2-Diacyl-sn-glycerol. CDP-ethanolamine + 1,2-Diacyl-sn-glycerol <=> CMP + Phosphatidylethanolamine (R02057, EC 2.7.8.1). Catalysed by ethanolaminephosphotransferase: PHYSODRAFT_296179, PHYSODRAFT_309941.
* Phosphatidylserine <=> Phosphatidylethanolamine. Phosphatidylethanolamine + L-Serine <=> Phosphatidylserine + Ethanolamine (R07376, EC 2.7.8.29). Catalysed by phosphatidylserine synthase 2: PHYSODRAFT_474455, PHYSODRAFT_509169.
* ADP <=> ATP. ATP + NDP <=> ADP + Nucleoside triphosphate (R00331, EC 2.7.4.6). Catalysed by nucleoside-diphosphate kinase: PHYSODRAFT_286691, PHYSODRAFT_322150, PHYSODRAFT_464988; adenylate/nucleoside-diphosphate kinase: PHYSODRAFT_467823.
* L-Ornithine <=> L-Glutamate 5-semialdehyde. L-Ornithine + 2-Oxoglutarate <=> L-Glutamate 5-semialdehyde + L-Glutamate (R00667, EC 2.6.1.13). Catalysed by ornithine--oxo-acid transaminase: PHYSODRAFT_355945.
* L-Glutamate 5-semialdehyde <=> L-Glutamyl 5-phosphate. L-Glutamate 5-semialdehyde + Orthophosphate + NADP+ <=> L-Glutamyl 5-phosphate + NADPH + H+ (R03313, EC 1.2.1.41). Catalysed by delta-1-pyrroline-5-carboxylate synthetase: PHYSODRAFT_555969.
* N-Acetyl-L-glutamate 5-semialdehyde <=> N-Acetyl-L-glutamate 5-phosphate. N-Acetyl-L-glutamate 5-semialdehyde + Orthophosphate + NADP+ <=> N-Acetyl-L-glutamate 5-phosphate + NADPH + H+ (R03443, EC 1.2.1.38). Catalysed by N-acetyl-gamma-glutamyl-phosphate reductase / acetylglutamate kinase: PHYSODRAFT_358351.
* L-Ornithine <=> Putrescine. L-Ornithine <=> Putrescine + CO2 (R00670, EC 4.1.1.17). Catalysed by ornithine decarboxylase: PHYSODRAFT_472318, PHYSODRAFT_474019.
* S-Adenosylmethioninamine + Putrescine <=> Spermidine. S-Adenosylmethioninamine + Putrescine <=> 5'-Methylthioadenosine + Spermidine (R01920, EC 2.5.1.16). Catalysed by spermidine synthase: PHYSODRAFT_477587.
* sn-Glycerol 3-phosphate <=> Glycerone phosphate. sn-Glycerol 3-phosphate + NAD+ <=> Glycerone phosphate + NADH + H+ (R00842, EC 1.1.1.8). Catalysed by glycerol-3-phosphate dehydrogenase (NAD+): PHYSODRAFT_343568, PHYSODRAFT_348148.
* sn-Glycerol 3-phosphate <=> Glycerone phosphate. sn-Glycerol 3-phosphate + FAD <=> Glycerone phosphate + FADH2 (R00848, EC 1.1.5.3). Catalysed by glycerol-3-phosphate dehydrogenase: PHYSODRAFT_540164.
* sn-Glycerol 3-phosphate <=> 1-Acyl-sn-glycerol 3-phosphate. sn-Glycerol 3-phosphate + Acyl-CoA <=> 1-Acyl-sn-glycerol 3-phosphate + CoA (R00851, EC 2.3.1.15). Catalysed by glycerol-3-phosphate O-acyltransferase / dihydroxyacetone phosphate acyltransferase: PHYSODRAFT_347727, PHYSODRAFT_349077.
* D-Ribulose 5-phosphate <=> D-Xylulose 5-phosphate (R01529, EC 5.1.3.1). Catalysed by ribulose-phosphate 3-epimerase: PHYSODRAFT_251615, PHYSODRAFT_251616, PHYSODRAFT_341998.
* 4-Hydroxy-3-polyprenylbenzoate <=> 3,4-Dihydroxy-5-polyprenylbenzoate. 4-Hydroxy-3-polyprenylbenzoate + 2 Reduced [2Fe-2S] ferredoxin + Oxygen + 2 H+ <=> 3,4-Dihydroxy-5-polyprenylbenzoate + 2 Oxidized [2Fe-2S] ferredoxin + H2O (R08770, EC 1.14.15.45). Catalysed by 4-hydroxy-3-polyprenylbenzoate 5-hydroxylase / 2-methoxy-6-polyprenylphenol 4-hydroxylase: PHYSODRAFT_562005.
* 3-Methoxy-4-hydroxy-5-polyprenylbenzoate <=> 2-Polyprenyl-6-methoxyphenol. 3-Methoxy-4-hydroxy-5-polyprenylbenzoate <=> 2-Polyprenyl-6-methoxyphenol + CO2 (R08772, EC 4.1.1.130). Catalysed by 4-hydroxy-3-methoxy-5-polyprenylbenzoate decarboxylase: PHYSODRAFT_559076.
* 2-Polyprenyl-6-methoxyphenol <=> 2-Polyprenyl-6-methoxy-1,4-benzoquinone. 2-Polyprenyl-6-methoxyphenol + Oxygen <=> 2-Polyprenyl-6-methoxy-1,4-benzoquinone + H2O (R08773, EC 1.14.13.-). Catalysed by 4-hydroxy-3-polyprenylbenzoate 5-hydroxylase / 2-methoxy-6-polyprenylphenol 4-hydroxylase: PHYSODRAFT_562005.
* D-Fructose 6-phosphate <=> D-Fructose 1,6-bisphosphate. ATP + D-Fructose 6-phosphate <=> ADP + D-Fructose 1,6-bisphosphate (R00756, EC 2.7.1.11). Catalysed by 6-phosphofructokinase 1: PHYSODRAFT_343844.
* D-Glyceraldehyde 3-phosphate <=> Glycerone phosphate (R01015, EC 5.3.1.1). Catalysed by triosephosphate isomerase (TIM): PHYSODRAFT_285741.
* D-Glyceraldehyde 3-phosphate <=> 3-Phospho-D-glyceroyl phosphate. D-Glyceraldehyde 3-phosphate + Orthophosphate + NAD+ <=> 3-Phospho-D-glyceroyl phosphate + NADH + H+ (R01061, EC 1.2.1.12). Catalysed by glyceraldehyde 3-phosphate dehydrogenase (phosphorylating): PHYSODRAFT_285407, PHYSODRAFT_285408, PHYSODRAFT_285579, PHYSODRAFT_329236, PHYSODRAFT_354375, PHYSODRAFT_557387.
* D-Glyceraldehyde 3-phosphate + D-Fructose 6-phosphate <=> D-Erythrose 4-phosphate + D-Xylulose 5-phosphate. D-Fructose 6-phosphate + D-Glyceraldehyde 3-phosphate <=> D-Erythrose 4-phosphate + D-Xylulose 5-phosphate (R01067, EC 2.2.1.1). Catalysed by transketolase: PHYSODRAFT_259407.
